A KEGG organism pathway
Organism: Marinomonas sp. THO17 (Prokaryotes > Bacteria > other Gammaproteobacteria > Marinomonas)
Derived from the reference map by orthology, which does not show that the pathway is active here.
Only part of this genome's gene assignments is listed here.

[Reactions]
  3-Hydroxyanthranilate => Cinnavalininate. 2 3-Hydroxyanthranilate + 4 Oxygen <=> Cinnavalininate + 2 Superoxide + 2 Hydrogen peroxide + 2 H+ (R02670, EC 1.11.1.21). Catalysed by catalase-peroxidase: katG_1 (THO17_32660), katG_2 (THO17_35710).
  2-Oxoadipate => Glutaryl-CoA. 2-Oxoadipate + CoA + NAD+ <=> Glutaryl-CoA + CO2 + NADH + H+ (R01933, EC 1.2.1.-). Catalysed by dihydrolipoyl dehydrogenase: lpdA_1 (THO17_09650), lpdA_2 (THO17_22530); 2-oxoglutarate dehydrogenase E2 component (dihydrolipoamide succinyltransferase): odhB (THO17_09660).
  Crotonoyl-CoA => (S)-3-Hydroxybutanoyl-CoA. (S)-3-Hydroxybutanoyl-CoA <=> Crotonoyl-CoA + H2O (R03026, EC 4.2.1.17). Catalysed by 3-hydroxyacyl-CoA dehydrogenase / enoyl-CoA hydratase / 3-hydroxybutyryl-CoA epimerase / enoyl-CoA isomerase: fadB (THO17_35640).
  (S)-3-Hydroxybutanoyl-CoA => Acetoacetyl-CoA. (S)-3-Hydroxybutanoyl-CoA + NAD+ <=> Acetoacetyl-CoA + NADH + H+ (R01975, EC 1.1.1.35). Catalysed by 3-hydroxyacyl-CoA dehydrogenase / enoyl-CoA hydratase / 3-hydroxybutyryl-CoA epimerase / enoyl-CoA isomerase: fadB.

This pathway is Tryptophan metabolism - Marinomonas sp. THO17.
KEGG pathway math00380
Class: Metabolism > Amino acid metabolism
